One subsystem of SRR9219958.asm1 (Gibbons-Lab/2021_microbiome_course_data), a genome-scale metabolic model of an organism or community that the file does not name: 11 reactions and 14 genes.
The model file names no subsystems; reactions are grouped by the subsystem or pathway that their identifiers have in BiGG, VMH, KEGG or MetaCyc, so a group may be only a fragment of its pathway.

- Nicotinamide adenine dinucleotide phosphate + D-Serine <=> 2-Aminomalonate semialdehyde + H+ + Nicotinamide adenine dinucleotide phosphate - reduced in the cytosol. D-serine dehydrogenase, encoded by k141_142_66 or k141_161_8.
- Nicotinamide adenine dinucleotide phosphate + L-Serine <=> 2-Aminomalonate semialdehyde + H+ + Nicotinamide adenine dinucleotide phosphate - reduced in the cytosol. L-serine dehydrogenase (EC 1.1.1.276), encoded by k141_142_66 or k141_161_8.
- ATP + (R)-Glycerate => D-Glycerate 2-phosphate + ADP + H+ in the cytosol. Glycerate kinase (EC 2.7.1.165, 2.7.1.31), encoded by k141_141_3.
- 3-Phospho-D-glycerate + Nicotinamide adenine dinucleotide => 3-Phosphohydroxypyruvate + H+ + Nicotinamide adenine dinucleotide - reduced in the cytosol. Phosphoglycerate dehydrogenase (EC 1.1.1.95), encoded by k141_81_8.
- 3-Phosphohydroxypyruvate + L-Glutamate => 2-Oxoglutarate + O-Phospho-L-serine in the cytosol. Phosphoserine transaminase (EC 2.6.1.52), no gene assigned.
- H2O + O-Phospho-L-serine => Phosphate + L-Serine in the cytosol. Phosphoserine phosphatase (L-serine) (EC 3.1.3.3), encoded by k141_103_2 or k141_164_11 or k141_178_5.
- L-Serine + 5,6,7,8-Tetrahydrofolate <=> Glycine + H2O + 5,10-Methylenetetrahydrofolate in the cytosol. Glycine hydroxymethyltransferase, reversible (EC 2.1.2.1), encoded by k141_165_57.
- Acetyl-CoA + Glycine <=> L-2-Amino-3-oxobutanoate + Coenzyme A in the cytosol. Glycine C-acetyltransferase (EC 2.3.1.29, 2.3.1.37), encoded by k141_70_34.
- L-Serine => Ammonium + Pyruvate in the cytosol. L-serine deaminase (EC 4.3.1.15, 4.3.1.17, 4.3.1.19), encoded by k141_140_57 or k141_70_29 or (k141_140_57 and k141_140_58).
- D-Serine => Ammonium + Pyruvate in the cytosol. D-serine deaminase (EC 4.3.1.18), encoded by k141_70_29.
- Nicotinamide adenine dinucleotide + L-Threonine => L-2-Amino-3-oxobutanoate + H+ + Nicotinamide adenine dinucleotide - reduced in the cytosol. L-threonine dehydrogenase (EC 1.1.1.103), encoded by k141_14_2 or k141_70_33.

Genes: k141_142_66, k141_161_8, k141_165_57, k141_70_34, k141_141_3, k141_81_8, k141_103_2, k141_164_11, k141_178_5, k141_70_29, k141_140_57, k141_140_58, k141_14_2, k141_70_33

Subsystem: Glycine and Serine Metabolism